2702.154 (emmamglass/bacterialvaginosis_interactions): Taurine and hypotaurine metabolism
Organism: Gardnerella vaginalis
3 reactions and 2 genes.
The model file names no subsystems; reactions are grouped by the subsystem or pathway that their identifiers have in BiGG, VMH, KEGG or MetaCyc, so a group may be only a fragment of its pathway.
The model names genes by KEGG entries, such as gvh:HMPREF9231_0976. These are probably homologs, not this organism's own genes.

1. Acetate Kinase (Ec:2.7.2.1) (rxn34299_c), EC 2.7.2.15
   Acetate + ATP ⇌ ADP + Acetylphosphate  (cytosol)
   Genes: gvh:HMPREF9231_0976

2. Acetyl-Coa:Phosphate Acetyltransferase (rxn34298_c), EC 2.3.1.8
   Phosphate + Acetyl-CoA ⇌ CoA + Acetylphosphate  (cytosol)
   Genes: gvh:HMPREF9231_0975

3. Cysteamine:oxygen oxidoreductase (rxn01785_c), EC 1.13.11.19
   Cysteamine + O2 ⇌ H+ + Hypotaurine  (cytosol)

Genes: gvh:HMPREF9231_0976, gvh:HMPREF9231_0975